# Metabolic pathways - Leptospira kmetyi (part 2 of 6)
KEGG pathway lkm01100
Organism: Leptospira kmetyi (Prokaryotes > Bacteria > Spirochaetota > Leptospira)
Genes are placed on KEGG's reference pathway by orthology. The organism may not use every step.

Guanine ribonucleotide biosynthesis, IMP => GDP,GTP (module M00050, complete in this genome):
(1) IMP <=> Xanthosine 5'-phosphate. IMP + NAD+ + H2O <=> Xanthosine 5'-phosphate + NADH + H+ (R01130, EC 1.1.1.205). Catalysed by IMP dehydrogenase: guaB (EFP84_00720).
(2) Xanthosine 5'-phosphate <=> GMP. ATP + Xanthosine 5'-phosphate + Ammonia <=> AMP + Diphosphate + GMP (R01230, EC 6.3.5.2). Catalysed by GMP synthase (glutamine-hydrolysing): EFP84_01040. Alternatively: ATP + Xanthosine 5'-phosphate + L-Glutamine + H2O <=> AMP + Diphosphate + GMP + L-Glutamate (R01231, EC 6.3.5.2). Catalysed by GMP synthase (glutamine-hydrolysing): EFP84_01040.
(3) GMP <=> GDP. ATP + GMP <=> ADP + GDP (R00332, EC 2.7.4.8). Catalysed by guanylate kinase: EFP84_03485.
(4) GDP <=> GTP. ATP + GDP <=> ADP + GTP (R00330, EC 2.7.4.6). Catalysed by nucleoside-diphosphate kinase: EFP84_10070.

Pyrimidine ribonucleotide biosynthesis, UMP => UDP/UTP,CDP/CTP (module M00052, complete in this genome):
(1) UMP <=> UDP. ATP + UMP <=> ADP + UDP (R00158, EC 2.7.4.22). Catalysed by uridylate kinase: EFP84_17045.
(2) UDP <=> UTP. ATP + UDP <=> ADP + UTP (R00156, EC 2.7.4.6). Catalysed by nucleoside-diphosphate kinase: EFP84_10070.
(3) UTP <=> CTP. ATP + UTP + Ammonia <=> ADP + Orthophosphate + CTP (R00571, EC 6.3.4.2). Catalysed by CTP synthase: EFP84_01880. Alternatively: ATP + UTP + L-Glutamine + H2O <=> ADP + Orthophosphate + CTP + L-Glutamate (R00573, EC 6.3.4.2). Catalysed by CTP synthase: EFP84_01880.
(4) CTP <=> CDP. ATP + CDP <=> ADP + CTP (R00570, EC 2.7.4.6). Catalysed by nucleoside-diphosphate kinase: EFP84_10070.

NAD biosynthesis, aspartate => quinolinate => NAD (module M00115, complete in this genome):
(1) L-Aspartate <=> Iminoaspartate. L-Aspartate + Oxygen <=> Iminoaspartate + Hydrogen peroxide (R00481, EC 1.4.3.16). Catalysed by L-aspartate oxidase: EFP84_17730.
(2) Iminoaspartate <=> Quinolinate. Quinolinate + 2 H2O + Orthophosphate <=> Iminoaspartate + Glycerone phosphate (R04292, EC 2.5.1.72). Catalysed by quinolinate synthase: nadA (EFP84_08165).
(3) Quinolinate <=> Nicotinate D-ribonucleotide. Nicotinate D-ribonucleotide + Diphosphate + CO2 <=> Quinolinate + 5-Phospho-alpha-D-ribose 1-diphosphate (R03348, EC 2.4.2.19). Catalysed by nicotinate-nucleotide pyrophosphorylase (carboxylating): nadC (EFP84_05185).
(4) Nicotinate D-ribonucleotide <=> Deamino-NAD+. ATP + Nicotinate D-ribonucleotide <=> Diphosphate + Deamino-NAD+ (R03005, EC 2.7.7.18). Catalysed by nicotinate-nucleotide adenylyltransferase: nadD (EFP84_06235).
(5) Deamino-NAD+ <=> NAD+. ATP + Deamino-NAD+ + L-Glutamine + H2O <=> AMP + Diphosphate + NAD+ + L-Glutamate (R00257, EC 6.3.5.1). Catalysed by NAD+ synthase (glutamine-hydrolysing): nadE (EFP84_04595).

Pantothenate biosynthesis, valine/L-aspartate => pantothenate (module M00119, complete in this genome):
(1) L-Valine <=> 3-Methyl-2-oxobutanoic acid. Reaction R01214 (EFP84_10865), as in step 5 of module M00019.
(2) 3-Methyl-2-oxobutanoic acid <=> 2-Dehydropantoate. 5,10-Methylenetetrahydrofolate + 3-Methyl-2-oxobutanoic acid + H2O <=> Tetrahydrofolate + 2-Dehydropantoate (R01226, EC 2.1.2.11). Catalysed by 3-methyl-2-oxobutanoate hydroxymethyltransferase: panB (EFP84_12570).
(3) 2-Dehydropantoate <=> (R)-Pantoate. (R)-Pantoate + NADP+ <=> 2-Dehydropantoate + NADPH + H+ (R02472, EC 1.1.1.169). Catalysed by 2-dehydropantoate 2-reductase: EFP84_01535, EFP84_08995.
(4) New starting compound: L-Aspartate <=> beta-Alanine. L-Aspartate <=> beta-Alanine + CO2 (R00489, EC 4.1.1.11). Catalysed by aspartate 1-decarboxylase: EFP84_18420.
(5) (R)-Pantoate + beta-Alanine <=> Pantothenate. ATP + (R)-Pantoate + beta-Alanine <=> AMP + Diphosphate + Pantothenate (R02473, EC 6.3.2.1). Catalysed by pantoate--beta-alanine ligase: EFP84_03160.

Pentose phosphate pathway, non-oxidative phase, fructose-6P => ribose-5P (module M00007, complete in this genome):
(1) D-Fructose 6-phosphate + D-Glyceraldehyde 3-phosphate <=> D-Erythrose 4-phosphate + D-Xylulose 5-phosphate (R01067, EC 2.2.1.1). Catalysed by transketolase: EFP84_03650, EFP84_14240.
(2) D-Erythrose 4-phosphate + D-Fructose 6-phosphate <=> Sedoheptulose 7-phosphate + D-Glyceraldehyde 3-phosphate. Sedoheptulose 7-phosphate + D-Glyceraldehyde 3-phosphate <=> D-Erythrose 4-phosphate + D-Fructose 6-phosphate (R08575, EC 2.2.1.2). Catalysed by transaldolase: fsa (EFP84_02455).
(3) Sedoheptulose 7-phosphate + D-Glyceraldehyde 3-phosphate <=> D-Ribose 5-phosphate + D-Xylulose 5-phosphate (R01641, EC 2.2.1.1). Catalysed by transketolase: EFP84_03650, EFP84_14240.
(4) D-Xylulose 5-phosphate <=> D-Ribulose 5-phosphate. D-Ribulose 5-phosphate <=> D-Xylulose 5-phosphate (R01529, EC 5.1.3.1). Catalysed by ribulose-phosphate 3-epimerase: rpe (EFP84_01950).
(5) D-Ribulose 5-phosphate <=> D-Ribose 5-phosphate. D-Ribose 5-phosphate <=> D-Ribulose 5-phosphate (R01056, EC 5.3.1.6). Catalysed by ribose 5-phosphate isomerase B: rpiB (EFP84_09690).

Biotin biosynthesis, pimeloyl-ACP/CoA => biotin (module M00123, complete in this genome):
(1) Pimeloyl-[acyl-carrier protein] <=> 8-Amino-7-oxononanoate. Pimeloyl-[acyl-carrier protein] + L-Alanine <=> 8-Amino-7-oxononanoate + Acyl-carrier protein + CO2 (R10124, EC 2.3.1.47). Catalysed by 8-amino-7-oxononanoate synthase: EFP84_01320.
(2) New starting compound: Pimeloyl-CoA <=> 8-Amino-7-oxononanoate. Pimeloyl-CoA + L-Alanine <=> 8-Amino-7-oxononanoate + CoA + CO2 (R03210, EC 2.3.1.47). Catalysed by 8-amino-7-oxononanoate synthase: EFP84_01320.
(3) 8-Amino-7-oxononanoate <=> 7,8-Diaminononanoate. S-Adenosyl-L-methionine + 8-Amino-7-oxononanoate <=> S-Adenosyl-4-methylthio-2-oxobutanoate + 7,8-Diaminononanoate (R03231, EC 2.6.1.62). Catalysed by adenosylmethionine---8-amino-7-oxononanoate aminotransferase: bioA (EFP84_01330).
(4) 7,8-Diaminononanoate <=> Dethiobiotin. ATP + 7,8-Diaminononanoate + CO2 <=> ADP + Orthophosphate + Dethiobiotin (R03182, EC 6.3.3.3). Catalysed by dethiobiotin synthetase: bioD (EFP84_01325).
(5) Dethiobiotin <=> Biotin. Dethiobiotin + Sulfur donor + 2 S-Adenosyl-L-methionine + 2 e- + 2 H+ <=> Biotin + 2 L-Methionine + 2 5'-Deoxyadenosine (R01078, EC 2.8.1.6). Catalysed by biotin synthase: bioB (EFP84_01335).

GDP-D-Rha4N biosynthesis, Fru-6P => GDP-D-Rha4N (module M01006, complete in this genome):
(1) D-Fructose 6-phosphate <=> D-Mannose 6-phosphate. D-Mannose 6-phosphate <=> D-Fructose 6-phosphate (R00772, EC 5.3.1.8). Catalysed by mannose-6-phosphate isomerase: EFP84_07875.
(2) D-Mannose 6-phosphate <=> D-Mannose 1-phosphate (R01818, EC 5.4.2.8). Catalysed by phosphomannomutase: glmM (EFP84_12845).
(3) D-Mannose 1-phosphate <=> GDP-mannose. GTP + D-Mannose 1-phosphate <=> Diphosphate + GDP-mannose (R00885, EC 2.7.7.13). Catalysed by mannose-1-phosphate guanylyltransferase: EFP84_17775.
(4) GDP-mannose <=> GDP-4-dehydro-6-deoxy-D-mannose. GDP-mannose <=> GDP-4-dehydro-6-deoxy-D-mannose + H2O (R00888, EC 4.2.1.47). Catalysed by GDPmannose 4,6-dehydratase: gmd (EFP84_13175).
(5) GDP-4-dehydro-6-deoxy-D-mannose <=> GDP-4-amino-4,6-dideoxy-alpha-D-mannose. GDP-4-amino-4,6-dideoxy-alpha-D-mannose + 2-Oxoglutarate <=> GDP-4-dehydro-6-deoxy-D-mannose + L-Glutamate (R10460, EC 2.6.1.102). Catalysed by perosamine synthetase: EFP84_17915.

Adenine ribonucleotide biosynthesis, IMP => ADP,ATP (module M00049, complete in this genome):
(1) IMP <=> N6-(1,2-Dicarboxyethyl)-AMP. GTP + IMP + L-Aspartate <=> GDP + Orthophosphate + N6-(1,2-Dicarboxyethyl)-AMP (R01135, EC 6.3.4.4). Catalysed by adenylosuccinate synthase: EFP84_07410.
(2) N6-(1,2-Dicarboxyethyl)-AMP <=> AMP. N6-(1,2-Dicarboxyethyl)-AMP <=> Fumarate + AMP (R01083, EC 4.3.2.2). Catalysed by adenylosuccinate lyase: EFP84_05165.
(3) AMP <=> ADP. ATP + AMP <=> 2 ADP (R00127, EC 2.7.4.3). Catalysed by adenylate kinase: EFP84_07480.
(4) ADP <=> ATP. ATP + NDP <=> ADP + Nucleoside triphosphate (R00331, EC 2.7.4.6). Catalysed by nucleoside-diphosphate kinase: EFP84_10070.

Coenzyme A biosynthesis, pantothenate => CoA (module M00120, complete in this genome):
(1) Pantothenate <=> D-4'-Phosphopantothenate. ATP + Pantothenate <=> ADP + D-4'-Phosphopantothenate (R03018, EC 2.7.1.33). Catalysed by type III pantothenate kinase: EFP84_14050.
(2) D-4'-Phosphopantothenate <=> (R)-4'-Phosphopantothenoyl-L-cysteine. CTP + D-4'-Phosphopantothenate + L-Cysteine <=> CMP + Diphosphate + (R)-4'-Phosphopantothenoyl-L-cysteine (R04231, EC 6.3.2.5). Catalysed by phosphopantothenate---cysteine ligase (CTP): EFP84_12655.
(3) (R)-4'-Phosphopantothenoyl-L-cysteine <=> Pantetheine 4'-phosphate. (R)-4'-Phosphopantothenoyl-L-cysteine <=> Pantetheine 4'-phosphate + CO2 (R03269, EC 4.1.1.36). Catalysed by phosphopantothenoylcysteine decarboxylase: EFP84_12650.
(4) Pantetheine 4'-phosphate <=> Dephospho-CoA. ATP + Pantetheine 4'-phosphate <=> Diphosphate + Dephospho-CoA (R03035, EC 2.7.7.3). Catalysed by pantetheine-phosphate adenylyltransferase: EFP84_10065.
(5) Dephospho-CoA <=> CoA. ATP + Dephospho-CoA <=> ADP + CoA (R00130, EC 2.7.1.24). Catalysed by dephospho-CoA kinase: EFP84_07090.

Isoleucine biosynthesis, pyruvate => 2-oxobutanoate (module M00535, complete in this genome):
(1) Pyruvate <=> (R)-2-Methylmalate. Acetyl-CoA + Pyruvate + H2O <=> (R)-2-Methylmalate + CoA (R07399, EC 2.3.3.21). Catalysed by (R)-citramalate synthase: EFP84_02135.
(2) (R)-2-Methylmalate <=> 2-Methylmaleate. (R)-2-Methylmalate <=> 2-Methylmaleate + H2O (R03896, EC 4.2.1.35). Catalysed by 3-isopropylmalate/(R)-2-methylmalate dehydratase large subunit: leuC (EFP84_01110), leuC (EFP84_14155); 3-isopropylmalate/(R)-2-methylmalate dehydratase small subunit: leuD (EFP84_01115), leuD (EFP84_14160).
(3) 2-Methylmaleate <=> D-erythro-3-Methylmalate. 2-Methylmaleate + H2O <=> D-erythro-3-Methylmalate (R03898, EC 4.2.1.35). Catalysed by 3-isopropylmalate/(R)-2-methylmalate dehydratase large subunit: leuC; 3-isopropylmalate/(R)-2-methylmalate dehydratase small subunit: leuD.
(4) D-erythro-3-Methylmalate <=> 2-Oxobutanoate. 2-Oxobutanoate + CO2 + NADH + H+ <=> D-erythro-3-Methylmalate + NAD+ (R00994, EC 1.1.1.85). Catalysed by 3-isopropylmalate dehydrogenase: leuB (EFP84_01375).

Glycine cleavage system (module M00621, complete in this genome):
(1) Glycine + Lipoylprotein <=> [Protein]-S8-aminomethyldihydrolipoyllysine + CO2 (R03425, EC 1.4.4.2). Catalysed by glycine cleavage system P protein (glycine dehydrogenase): gcvP (EFP84_12410).
(2) [Protein]-S8-aminomethyldihydrolipoyllysine + Tetrahydrofolate <=> Dihydrolipoylprotein + 5,10-Methylenetetrahydrofolate + Ammonia (R04125, EC 2.1.2.10). Catalysed by glycine cleavage system T protein (aminomethyltransferase): gcvT (EFP84_12420).
(3) Dihydrolipoylprotein <=> Lipoylprotein. Dihydrolipoylprotein + NAD+ <=> Lipoylprotein + NADH + H+ (R03815, EC 1.8.1.4). Catalysed by dihydrolipoyl dehydrogenase: lpdA.
(4) From the substrate of step 2: Glycine + Tetrahydrofolate <=> Ammonia + 5,10-Methylenetetrahydrofolate. Glycine + Tetrahydrofolate + NAD+ <=> 5,10-Methylenetetrahydrofolate + Ammonia + CO2 + NADH + H+ (R01221, EC 1.4.1.27). Catalysed by glycine cleavage system P protein (glycine dehydrogenase): gcvP; dihydrolipoyl dehydrogenase: lpdA; glycine cleavage system T protein (aminomethyltransferase): gcvT; glycine cleavage system H protein: gcvH (EFP84_12415).

Leucine biosynthesis, 2-oxoisovalerate => 2-oxoisocaproate (module M00432, complete in this genome):
(1) 3-Methyl-2-oxobutanoic acid + Acetyl-CoA <=> alpha-Isopropylmalate. alpha-Isopropylmalate + CoA <=> Acetyl-CoA + 3-Methyl-2-oxobutanoic acid + H2O (R01213, EC 2.3.3.13). Catalysed by 2-isopropylmalate synthase: EFP84_01580, EFP84_06700.
(2) alpha-Isopropylmalate => (2R,3S)-3-Isopropylmalate. alpha-Isopropylmalate <=> 2-Isopropylmaleate + H2O (R03968, EC 4.2.1.33). Catalysed by 3-isopropylmalate/(R)-2-methylmalate dehydratase large subunit: leuC; 3-isopropylmalate/(R)-2-methylmalate dehydratase small subunit: leuD. Then: (2R,3S)-3-Isopropylmalate <=> 2-Isopropylmaleate + H2O (R04001, EC 4.2.1.33). Catalysed by 3-isopropylmalate/(R)-2-methylmalate dehydratase large subunit: leuC; 3-isopropylmalate/(R)-2-methylmalate dehydratase small subunit: leuD.
(3) (2R,3S)-3-Isopropylmalate <=> 4-Methyl-2-oxopentanoate. (2R,3S)-3-Isopropylmalate + NAD+ <=> (2S)-2-Isopropyl-3-oxosuccinate + NADH + H+ (R04426, EC 1.1.1.85). Catalysed by 3-isopropylmalate dehydrogenase: leuB. Then: 4-Methyl-2-oxopentanoate + CO2 <=> (2S)-2-Isopropyl-3-oxosuccinate (R01652). Non-enzymatic.

dTDP-L-Rha biosynthesis, Glc-1P => dTDP-L-Rha (module M00793, complete in this genome):
(1) D-Glucose 1-phosphate <=> dTDP-glucose. dTTP + D-Glucose 1-phosphate <=> Diphosphate + dTDP-glucose (R02328, EC 2.7.7.24). Catalysed by glucose-1-phosphate thymidylyltransferase: EFP84_12855, rfbA (EFP84_18180).
(2) dTDP-glucose <=> dTDP-4-oxo-6-deoxy-D-glucose. dTDP-glucose <=> dTDP-4-oxo-6-deoxy-D-glucose + H2O (R06513, EC 4.2.1.46). Catalysed by dTDP-glucose 4,6-dehydratase: rfbB (EFP84_18175).
(3) dTDP-4-oxo-6-deoxy-D-glucose <=> dTDP-4-dehydro-beta-L-rhamnose (R06514, EC 5.1.3.13). Catalysed by dTDP-4-dehydrorhamnose 3,5-epimerase: rfbC (EFP84_18165).
(4) dTDP-4-dehydro-beta-L-rhamnose <=> dTDP-L-rhamnose. dTDP-L-rhamnose + NADP+ <=> dTDP-4-dehydro-beta-L-rhamnose + NADPH + H+ (R02777, EC 1.1.1.133). Catalysed by dTDP-4-dehydrorhamnose reductase: EFP84_17960, EFP84_18075, rfbD (EFP84_18170).

Lipoic acid biosynthesis, plants and bacteria, octanoyl-ACP => dihydrolipoyl-E2/H (module M00881, complete in this genome):
(1) Octanoyl-[acp] <=> [Lipoyl-carrier protein E2]-N6-octanoyl-L-lysine. Octanoyl-[acp] + Lipoyl-carrier protein E2 <=> [Lipoyl-carrier protein E2]-N6-octanoyl-L-lysine + Acyl-carrier protein (R12427, EC 2.3.1.181). Catalysed by lipoyl(octanoyl) transferase: lipB (EFP84_18430).
(2) [Lipoyl-carrier protein E2]-N6-octanoyl-L-lysine <=> Enzyme N6-(dihydrolipoyl)lysine. [Lipoyl-carrier protein E2]-N6-octanoyl-L-lysine + [Fe-S] cluster scaffold protein carrying a [4Fe-4S]2+ cluster + 2 S-Adenosyl-L-methionine + 2 Reduced [2Fe-2S] ferredoxin + 8 H+ <=> Enzyme N6-(dihydrolipoyl)lysine + [Fe-S] cluster scaffold protein + 2 Hydrogen sulfide + 4 Fe2+ + 2 L-Methionine + 2 5'-Deoxyadenosine + 2 Oxidized [2Fe-2S] ferredoxin (R12423, EC 2.8.1.8). Catalysed by lipoyl synthase: lipA (EFP84_02475).
(3) From the substrate of step 1: Octanoyl-[acp] <=> [Glycine cleavage system H]-N6-octanoyl-L-lysine. Octanoyl-[acp] + Glycine cleavage system H <=> [Glycine cleavage system H]-N6-octanoyl-L-lysine + Acyl-carrier protein (R12428, EC 2.3.1.181). Catalysed by lipoyl(octanoyl) transferase: lipB.
(4) [Glycine cleavage system H]-N6-octanoyl-L-lysine <=> Dihydrolipoylprotein. [Glycine cleavage system H]-N6-octanoyl-L-lysine + [Fe-S] cluster scaffold protein carrying a [4Fe-4S]2+ cluster + 2 S-Adenosyl-L-methionine + 2 Reduced [2Fe-2S] ferredoxin + 8 H+ <=> Dihydrolipoylprotein + [Fe-S] cluster scaffold protein + 2 Hydrogen sulfide + 4 Fe2+ + 2 L-Methionine + 2 5'-Deoxyadenosine + 2 Oxidized [2Fe-2S] ferredoxin (R12424, EC 2.8.1.8). Catalysed by lipoyl synthase: lipA.

Proline metabolism (module M00972, complete in this genome):
(1) L-Ornithine <=> L-Glutamate 5-semialdehyde. L-Ornithine + 2-Oxoglutarate <=> L-Glutamate 5-semialdehyde + L-Glutamate (R00667, EC 2.6.1.13). Catalysed by ornithine--oxo-acid transaminase: rocD (EFP84_10695).
(2) L-Glutamate 5-semialdehyde <=> (S)-1-Pyrroline-5-carboxylate. L-Glutamate 5-semialdehyde <=> (S)-1-Pyrroline-5-carboxylate + H2O (R03314). Non-enzymatic.
(3) (S)-1-Pyrroline-5-carboxylate <=> L-Proline. L-Proline + NAD+ <=> (S)-1-Pyrroline-5-carboxylate + NADH + H+ (R01248, EC 1.5.1.2). Catalysed by pyrroline-5-carboxylate reductase: proC (EFP84_04375). Alternatively: L-Proline + NADP+ <=> (S)-1-Pyrroline-5-carboxylate + NADPH + H+ (R01251, EC 1.5.1.2). Catalysed by pyrroline-5-carboxylate reductase: proC.
(4) L-Proline <=> (S)-1-Pyrroline-5-carboxylate. L-Proline + Quinone <=> (S)-1-Pyrroline-5-carboxylate + Hydroquinone (R01253, EC 1.5.5.2). Catalysed by proline dehydrogenase: EFP84_14865; RHH-type transcriptional regulator, proline utilization regulon repressor / proline dehydrogenase / delta 1-pyrroline-5-carboxylate dehydrogenase: EFP84_14860.

Thiamine salvage pathway, HMP/HET => TMP (module M00899, complete in this genome):
(1) 5-(2-Hydroxyethyl)-4-methylthiazole <=> 4-Methyl-5-(2-phosphooxyethyl)thiazole. ATP + 5-(2-Hydroxyethyl)-4-methylthiazole <=> ADP + 4-Methyl-5-(2-phosphooxyethyl)thiazole (R04448, EC 2.7.1.50). Catalysed by hydroxyethylthiazole kinase: EFP84_14880.
(2) New starting compound: 4-Amino-5-hydroxymethyl-2-methylpyrimidine <=> 4-Amino-2-methyl-5-(phosphooxymethyl)pyrimidine. ATP + 4-Amino-5-hydroxymethyl-2-methylpyrimidine <=> ADP + 4-Amino-2-methyl-5-(phosphooxymethyl)pyrimidine (R03471, EC 2.7.1.49). Catalysed by hydroxymethylpyrimidine/phosphomethylpyrimidine kinase: thiD (EFP84_11465).
(3) 4-Amino-2-methyl-5-(phosphooxymethyl)pyrimidine <=> 4-Amino-5-hydroxymethyl-2-methylpyrimidine diphosphate. ATP + 4-Amino-2-methyl-5-(phosphooxymethyl)pyrimidine <=> ADP + 4-Amino-5-hydroxymethyl-2-methylpyrimidine diphosphate (R04509, EC 2.7.4.7). Catalysed by hydroxymethylpyrimidine/phosphomethylpyrimidine kinase: thiD.
(4) 4-Amino-5-hydroxymethyl-2-methylpyrimidine diphosphate + 4-Methyl-5-(2-phosphooxyethyl)thiazole <=> Thiamin monophosphate. 4-Amino-5-hydroxymethyl-2-methylpyrimidine diphosphate + 4-Methyl-5-(2-phosphooxyethyl)thiazole <=> Diphosphate + Thiamin monophosphate (R03223, EC 2.5.1.3). Catalysed by thiamine-phosphate pyrophosphorylase: EFP84_00745.

Serine biosynthesis, glycerate-3P => serine (module M00020, complete in this genome):
(1) 3-Phospho-D-glycerate <=> 3-Phosphonooxypyruvate. 3-Phospho-D-glycerate + NAD+ <=> 3-Phosphonooxypyruvate + NADH + H+ (R01513, EC 1.1.1.95). Catalysed by D-3-phosphoglycerate dehydrogenase / 2-oxoglutarate reductase: EFP84_02890.
(2) 3-Phosphonooxypyruvate <=> O-Phospho-L-serine. O-Phospho-L-serine + 2-Oxoglutarate <=> 3-Phosphonooxypyruvate + L-Glutamate (R04173, EC 2.6.1.52). Catalysed by phosphoserine aminotransferase: serC (EFP84_09680).
(3) O-Phospho-L-serine <=> L-Serine. O-Phospho-L-serine + H2O <=> L-Serine + Orthophosphate (R00582, EC 3.1.3.3). Catalysed by phosphoserine phosphatase: serB (EFP84_01350).

Proline biosynthesis, glutamate => proline (module M00015, complete in this genome):
(1) L-Glutamate <=> L-Glutamyl 5-phosphate. ATP + L-Glutamate <=> ADP + L-Glutamyl 5-phosphate (R00239, EC 2.7.2.11). Catalysed by glutamate 5-kinase: proB (EFP84_06225).
(2) L-Glutamyl 5-phosphate <=> L-Glutamate 5-semialdehyde. L-Glutamate 5-semialdehyde + Orthophosphate + NADP+ <=> L-Glutamyl 5-phosphate + NADPH + H+ (R03313, EC 1.2.1.41). Catalysed by glutamate-5-semialdehyde dehydrogenase: EFP84_06230.
(3) L-Glutamate 5-semialdehyde <=> (S)-1-Pyrroline-5-carboxylate. L-Glutamate 5-semialdehyde <=> (S)-1-Pyrroline-5-carboxylate + H2O (R03314). Non-enzymatic.
(4) (S)-1-Pyrroline-5-carboxylate <=> L-Proline. Reaction R01251 (proC), as in step 3 of module M00972.

UDP-Glc biosynthesis, Glc => UDP-Glc (module M00549, complete in this genome):
(1) alpha-D-Glucose <=> alpha-D-Glucose 6-phosphate. Reaction R01786 (EFP84_06365), as in step 1 of module M00001.
(2) alpha-D-Glucose 6-phosphate <=> D-Glucose 1-phosphate. D-Glucose 1-phosphate <=> alpha-D-Glucose 6-phosphate (R00959, EC 5.4.2.2). Catalysed by phosphoglucomutase: EFP84_01385.
(3) D-Glucose 1-phosphate <=> UDP-glucose. UTP + D-Glucose 1-phosphate <=> Diphosphate + UDP-glucose (R00289, EC 2.7.7.9). Catalysed by UTP--glucose-1-phosphate uridylyltransferase: EFP84_20620.

Phosphatidylethanolamine (PE) biosynthesis, PA => PS => PE (module M00093, complete in this genome):
(1) Phosphatidate <=> CDP-diacylglycerol. CTP + Phosphatidate <=> Diphosphate + CDP-diacylglycerol (R01799, EC 2.7.7.41). Catalysed by phosphatidate cytidylyltransferase: EFP84_17060.
(2) CDP-diacylglycerol <=> Phosphatidylserine. CDP-diacylglycerol + L-Serine <=> CMP + Phosphatidylserine (R01800, EC 2.7.8.8). Catalysed by CDP-diacylglycerol---serine O-phosphatidyltransferase: pssA (EFP84_06300).
(3) Phosphatidylserine <=> Phosphatidylethanolamine. Phosphatidylserine <=> Phosphatidylethanolamine + CO2 (R02055, EC 4.1.1.65). Catalysed by phosphatidylserine decarboxylase: psd (EFP84_03570).

Arginine biosynthesis, ornithine => arginine (module M00844, complete in this genome):
(1) Carbamoyl phosphate + L-Ornithine <=> L-Citrulline. Carbamoyl phosphate + L-Ornithine <=> Orthophosphate + L-Citrulline (R01398, EC 2.1.3.3). Catalysed by ornithine carbamoyltransferase: EFP84_04020.
(2) L-Citrulline + L-Aspartate <=> N-(L-Arginino)succinate. ATP + L-Citrulline + L-Aspartate <=> AMP + Diphosphate + N-(L-Arginino)succinate (R01954, EC 6.3.4.5). Catalysed by argininosuccinate synthase: EFP84_10060.
(3) N-(L-Arginino)succinate <=> L-Arginine + Fumarate. N-(L-Arginino)succinate <=> Fumarate + L-Arginine (R01086, EC 4.3.2.1). Catalysed by argininosuccinate lyase: argH (EFP84_00985).

GDP-D-Rha biosynthesis, GDP-Man => GDP-D-Rha (module M01018, complete in this genome):
(1) GDP-mannose <=> GDP-4-dehydro-6-deoxy-D-mannose. Reaction R00888 (gmd), as in step 4 of module M01006.
(2) GDP-4-dehydro-6-deoxy-D-mannose <=> GDP-6-deoxy-D-mannose. GDP-6-deoxy-D-mannose + NAD+ <=> GDP-4-dehydro-6-deoxy-D-mannose + NADH + H+ (R03397, EC 1.1.1.281). Catalysed by GDP-4-dehydro-6-deoxy-D-mannose reductase: EFP84_11920. Alternatively: GDP-6-deoxy-D-mannose + NADP+ <=> GDP-4-dehydro-6-deoxy-D-mannose + NADPH + H+ (R03399, EC 1.1.1.281). Catalysed by GDP-4-dehydro-6-deoxy-D-mannose reductase: EFP84_11920.

Cysteine biosynthesis, serine => cysteine (module M00021, complete in this genome):
(1) L-Serine <=> O-Acetyl-L-serine. L-Serine + Acetyl-CoA <=> O-Acetyl-L-serine + CoA (R00586, EC 2.3.1.30). Catalysed by serine O-acetyltransferase: EFP84_00340, cysE (EFP84_11145).
(2) O-Acetyl-L-serine + Hydrogen sulfide <=> L-Cysteine. O-Acetyl-L-serine + Hydrogen sulfide <=> L-Cysteine + Acetate (R00897, EC 2.5.1.47). Catalysed by cysteine synthase: EFP84_17820, cysK (EFP84_18360).

beta-Oxidation (module M00087, partly present):
(1) Palmitoyl-CoA <=> trans-Hexadec-2-enoyl-CoA. Palmitoyl-CoA + FAD <=> trans-Hexadec-2-enoyl-CoA + FADH2 (R01279, EC 1.3.8.7). Catalysed by acyl-CoA dehydrogenase: EFP84_00510, EFP84_06995, EFP84_09100, EFP84_14980, EFP84_15395.
(2) trans-Hexadec-2-enoyl-CoA <=> (S)-3-Hydroxyhexadecanoyl-CoA. Reaction R04738. No gene is listed for this step.
(3) (S)-3-Hydroxyhexadecanoyl-CoA <=> 3-Oxopalmitoyl-CoA. Reaction R04737. No gene is listed for this step.
(4) 3-Oxopalmitoyl-CoA <=> Tetradecanoyl-CoA + Acetyl-CoA. Tetradecanoyl-CoA + Acetyl-CoA <=> CoA + 3-Oxopalmitoyl-CoA (R03991, EC 2.3.1.16). Catalysed by acetyl-CoA acyltransferase: EFP84_03930, EFP84_11975.
(5) Tetradecanoyl-CoA <=> trans-Tetradec-2-enoyl-CoA. Tetradecanoyl-CoA + FAD <=> trans-Tetradec-2-enoyl-CoA + FADH2 (R03990, EC 1.3.8.7). Catalysed by acyl-CoA dehydrogenase: EFP84_00510, EFP84_06995, EFP84_09100, EFP84_14980, EFP84_15395.
(6) trans-Tetradec-2-enoyl-CoA <=> (S)-3-Hydroxytetradecanoyl-CoA. Reaction R04740. No gene is listed for this step.
(7) (S)-3-Hydroxytetradecanoyl-CoA <=> 3-Oxotetradecanoyl-CoA. Reaction R04739. No gene is listed for this step.
(8) 3-Oxotetradecanoyl-CoA <=> Lauroyl-CoA + Acetyl-CoA. Lauroyl-CoA + Acetyl-CoA <=> CoA + 3-Oxotetradecanoyl-CoA (R03858, EC 2.3.1.16). Catalysed by acetyl-CoA acyltransferase: EFP84_03930, EFP84_11975.
(9) Lauroyl-CoA <=> 2-trans-Dodecenoyl-CoA. Lauroyl-CoA + FAD <=> 2-trans-Dodecenoyl-CoA + FADH2 (R03857, EC 1.3.8.7). Catalysed by acyl-CoA dehydrogenase: EFP84_00510, EFP84_06995, EFP84_09100, EFP84_14980, EFP84_15395.
(10) 2-trans-Dodecenoyl-CoA <=> (S)-3-Hydroxydodecanoyl-CoA. Reaction R04170. No gene is listed for this step.
(11) (S)-3-Hydroxydodecanoyl-CoA <=> 3-Oxododecanoyl-CoA. Reaction R04741. No gene is listed for this step.
(12) 3-Oxododecanoyl-CoA <=> Decanoyl-CoA + Acetyl-CoA. Decanoyl-CoA + Acetyl-CoA <=> CoA + 3-Oxododecanoyl-CoA (R04742, EC 2.3.1.16). Catalysed by acetyl-CoA acyltransferase: EFP84_03930, EFP84_11975.
(13) Decanoyl-CoA <=> trans-Dec-2-enoyl-CoA. Decanoyl-CoA + FAD <=> trans-Dec-2-enoyl-CoA + FADH2 (R04754, EC 1.3.8.7). Catalysed by acyl-CoA dehydrogenase: EFP84_00510, EFP84_06995, EFP84_09100, EFP84_14980, EFP84_15395.
(14) trans-Dec-2-enoyl-CoA <=> (S)-Hydroxydecanoyl-CoA. Reaction R04744. No gene is listed for this step.
(15) (S)-Hydroxydecanoyl-CoA <=> 3-Oxodecanoyl-CoA. Reaction R04743. No gene is listed for this step.
(16) 3-Oxodecanoyl-CoA <=> Octanoyl-CoA + Acetyl-CoA. Octanoyl-CoA + Acetyl-CoA <=> CoA + 3-Oxodecanoyl-CoA (R03778, EC 2.3.1.16). Catalysed by acetyl-CoA acyltransferase: EFP84_03930, EFP84_11975.
(17) Octanoyl-CoA <=> trans-Oct-2-enoyl-CoA. Octanoyl-CoA + FAD <=> trans-Oct-2-enoyl-CoA + FADH2 (R03777, EC 1.3.8.7). Catalysed by acyl-CoA dehydrogenase: EFP84_00510, EFP84_06995, EFP84_09100, EFP84_14980, EFP84_15395.
(18) trans-Oct-2-enoyl-CoA <=> (S)-3-Hydroxyoctanoyl-CoA. Reaction R04746. No gene is listed for this step.
(19) (S)-3-Hydroxyoctanoyl-CoA <=> 3-Oxooctanoyl-CoA. Reaction R04745. No gene is listed for this step.
(20) 3-Oxooctanoyl-CoA <=> Hexanoyl-CoA + Acetyl-CoA. Hexanoyl-CoA + Acetyl-CoA <=> CoA + 3-Oxooctanoyl-CoA (R04747, EC 2.3.1.16). Catalysed by acetyl-CoA acyltransferase: EFP84_03930, EFP84_11975.
(21) Hexanoyl-CoA <=> trans-Hex-2-enoyl-CoA. Hexanoyl-CoA + FAD <=> trans-Hex-2-enoyl-CoA + FADH2 (R04751, EC 1.3.8.7). Catalysed by acyl-CoA dehydrogenase: EFP84_00510, EFP84_06995, EFP84_09100, EFP84_14980, EFP84_15395.
(22) trans-Hex-2-enoyl-CoA <=> (S)-Hydroxyhexanoyl-CoA. Reaction R04749. No gene is listed for this step.
(23) (S)-Hydroxyhexanoyl-CoA <=> 3-Oxohexanoyl-CoA. Reaction R04748. No gene is listed for this step.
(24) 3-Oxohexanoyl-CoA <=> Butanoyl-CoA + Acetyl-CoA. Acetyl-CoA + Butanoyl-CoA <=> CoA + 3-Oxohexanoyl-CoA (R01177, EC 2.3.1.16, 2.3.1.9). Catalysed by acetyl-CoA C-acetyltransferase: EFP84_06740, EFP84_09970, EFP84_14065; acetyl-CoA acyltransferase: EFP84_03930, EFP84_11975.
(25) Butanoyl-CoA <=> Crotonoyl-CoA. Butanoyl-CoA + FAD <=> FADH2 + Crotonoyl-CoA (R01175, EC 1.3.8.7). Catalysed by acyl-CoA dehydrogenase: EFP84_00510, EFP84_06995, EFP84_09100, EFP84_14980, EFP84_15395.
(26) Crotonoyl-CoA <=> (S)-3-Hydroxybutanoyl-CoA. (S)-3-Hydroxybutanoyl-CoA <=> Crotonoyl-CoA + H2O (R03026, EC 4.2.1.150). Catalysed by short-chain-enoyl-CoA hydratase: EFP84_02355, EFP84_04960.
(27) (S)-3-Hydroxybutanoyl-CoA <=> Acetoacetyl-CoA. Reaction R01975. No gene is listed for this step.
(28) Acetoacetyl-CoA <=> Acetyl-CoA. 2 Acetyl-CoA <=> CoA + Acetoacetyl-CoA (R00238, EC 2.3.1.16, 2.3.1.9). Catalysed by acetyl-CoA C-acetyltransferase: EFP84_06740, EFP84_09970, EFP84_14065; acetyl-CoA acyltransferase: EFP84_03930, EFP84_11975.

Cobalamin biosynthesis, anaerobic, uroporphyrinogen III => sirohydrochlorin => cobyrinate a,c-diamide (module M00924, partly present):
(1) Uroporphyrinogen III <=> Precorrin 2. 2 S-Adenosyl-L-methionine + Uroporphyrinogen III <=> 2 S-Adenosyl-L-homocysteine + Precorrin 2 (R03194, EC 2.1.1.107). Catalysed by uroporphyrin-III C-methyltransferase: cobA (EFP84_10285), EFP84_12275.
(2) Precorrin 2 <=> Sirohydrochlorin. Precorrin 2 + NAD+ <=> Sirohydrochlorin + NADH + H+ (R03947, EC 1.3.1.76). Catalysed by precorrin-2 dehydrogenase: EFP84_10280.
(3) Sirohydrochlorin <=> Cobalt-sirohydrochlorin. Sirohydrochlorin + Cobalt ion <=> Cobalt-sirohydrochlorin + 2 H+ (R05807, EC 4.99.1.3). Catalysed by sirohydrochlorin cobaltochelatase: EFP84_20260.
(4) Cobalt-sirohydrochlorin <=> Cobalt-factor III. Cobalt-sirohydrochlorin + S-Adenosyl-L-methionine <=> Cobalt-factor III + S-Adenosyl-L-homocysteine (R05808, EC 2.1.1.151). Catalysed by precorrin-2/cobalt-factor-2 C20-methyltransferase: cobI (EFP84_20230).
(5) Cobalt-factor III <=> Cobalt-precorrin 4. S-Adenosyl-L-methionine + Cobalt-factor III + Reduced acceptor <=> S-Adenosyl-L-homocysteine + Cobalt-precorrin 4 + Acceptor (R11580, EC 2.1.1.272). Catalysed by cobalt-factor III methyltransferase: cobJ (EFP84_20220).
(6) Cobalt-precorrin 4 <=> Cobalt-precorrin 5A. Cobalt-precorrin 4 + S-Adenosyl-L-methionine <=> Cobalt-precorrin 5A + S-Adenosyl-L-homocysteine (R05810, EC 2.1.1.271). Catalysed by precorrin-4/cobalt-precorrin-4 C11-methyltransferase: cobM (EFP84_20215).
(7) Cobalt-precorrin 5A <=> Cobalt-precorrin 5B. Cobalt-precorrin 5A + H2O <=> Cobalt-precorrin 5B + Acetaldehyde (R07772, EC 3.7.1.12). Catalysed by cobalt-precorrin 5A hydrolase: EFP84_20225.
(8) Cobalt-precorrin 5B <=> Cobalt-precorrin 6. Cobalt-precorrin 5B + S-Adenosyl-L-methionine <=> Cobalt-precorrin 6 + S-Adenosyl-L-homocysteine (R07773, EC 2.1.1.195). Catalysed by cobalt-precorrin-5B (C1)-methyltransferase: EFP84_20245.
(9) Cobalt-precorrin 6 <=> Cobalt-dihydro-precorrin 6. Reaction R05812. No gene is listed for this step.
(10) Cobalt-dihydro-precorrin 6 <=> Cobalt-precorrin 7. Cobalt-dihydro-precorrin 6 + S-Adenosyl-L-methionine <=> Cobalt-precorrin 7 + S-Adenosyl-L-homocysteine + CO2 (R07774, EC 2.1.1.196). Catalysed by precorrin-6B C5,15-methyltransferase / cobalt-precorrin-6B C5,C15-methyltransferase: cbiE (EFP84_20235).
(11) Cobalt-precorrin 7 <=> Cobalt-precorrin 8. Cobalt-precorrin 7 + S-Adenosyl-L-methionine <=> Cobalt-precorrin 8 + S-Adenosyl-L-homocysteine (R07775, EC 2.1.1.289). Catalysed by precorrin-6B C5,15-methyltransferase / cobalt-precorrin-6B C5,C15-methyltransferase: cbiE.
(12) Cobalt-precorrin 8 <=> Cobyrinate (R05814, EC 5.4.99.60). Catalysed by precorrin-8X/cobalt-precorrin-8 methylmutase: EFP84_20240.
(13) Cobyrinate <=> Cob(II)yrinate a,c diamide. Cobyrinate + 2 L-Glutamine + 2 ATP + 2 H2O <=> Cob(II)yrinate a,c diamide + 2 L-Glutamate + 2 ADP + 2 Orthophosphate (R05815, EC 6.3.5.11). Catalysed by cobyrinic acid a,c-diamide synthase: EFP84_20205.

Tetrahydrofolate biosynthesis, GTP => THF (module M00126, partly present):
(1) GTP <=> Formamidopyrimidine nucleoside triphosphate. Reaction R00428 (folE), as in step 1 of module M00988.
(2) Formamidopyrimidine nucleoside triphosphate <=> 2,5-Diaminopyrimidine nucleoside triphosphate. Reaction R05046 (folE), as in step 2 of module M00988.
(3) 2,5-Diaminopyrimidine nucleoside triphosphate <=> 2,5-Diamino-6-(5'-triphosphoryl-3',4'-trihydroxy-2'-oxopentyl)-amino-4-oxopyrimidine. Reaction R05048 (folE), as in step 3 of module M00988.
(4) 2,5-Diamino-6-(5'-triphosphoryl-3',4'-trihydroxy-2'-oxopentyl)-amino-4-oxopyrimidine <=> 7,8-Dihydroneopterin 3'-triphosphate. Reaction R04639 (folE), as in step 4 of module M00988.
(5) 7,8-Dihydroneopterin 3'-triphosphate <=> Dihydroneopterin phosphate. Reaction R04638. No gene is listed for this step.
(6) Dihydroneopterin phosphate <=> 7,8-Dihydroneopterin. Reaction R04621. No gene is listed for this step.
* Alternative to steps 5-6: 7,8-Dihydroneopterin 3'-triphosphate <=> 7,8-Dihydroneopterin. 7,8-Dihydroneopterin 3'-triphosphate + 3 H2O <=> 7,8-Dihydroneopterin + 3 Orthophosphate (R04620, EC 3.1.3.1). Catalysed by alkaline phosphatase D: EFP84_10420.
(7) 7,8-Dihydroneopterin <=> 6-(Hydroxymethyl)-7,8-dihydropterin. Reaction R03504. No gene is listed for this step.
(8) 6-(Hydroxymethyl)-7,8-dihydropterin <=> 6-Hydroxymethyl-7,8-dihydropterin diphosphate. ATP + 6-(Hydroxymethyl)-7,8-dihydropterin <=> AMP + 6-Hydroxymethyl-7,8-dihydropterin diphosphate (R03503, EC 2.7.6.3). Catalysed by 2-amino-4-hydroxy-6-hydroxymethyldihydropteridine diphosphokinase: folK (EFP84_12565).
(9) From the product of step 7: 6-(Hydroxymethyl)-7,8-dihydropterin <=> Dihydropteroate. 6-(Hydroxymethyl)-7,8-dihydropterin + 4-Aminobenzoate <=> Dihydropteroate + H2O (R03066, EC 2.5.1.15). Catalysed by dihydropteroate synthase type 2: folP (EFP84_11120).
(10) From the product of step 8: 6-Hydroxymethyl-7,8-dihydropterin diphosphate <=> Dihydropteroate. 6-Hydroxymethyl-7,8-dihydropterin diphosphate + 4-Aminobenzoate <=> Diphosphate + Dihydropteroate (R03067, EC 2.5.1.15). Catalysed by dihydropteroate synthase type 2: folP.
(11) Dihydropteroate <=> Dihydrofolate. ATP + Dihydropteroate + L-Glutamate <=> ADP + Orthophosphate + Dihydrofolate (R02237, EC 6.3.2.12, 6.3.2.17). Catalysed by dihydrofolate synthase / folylpolyglutamate synthase: EFP84_07800.
(12) Dihydrofolate <=> Tetrahydrofolate. Reaction R00936 or R00939. No gene is listed for this step.
